2702.173 (emmamglass/ProbioticsAndWomensHealth): Purine metabolism
Organism: Gardnerella vaginalis
64 reactions and 55 genes.
The model file names no subsystems; reactions are grouped by the subsystem or pathway that their identifiers have in BiGG, VMH, KEGG or MetaCyc, so a group may be only a fragment of its pathway.
Identifiers like pmob:HG718_01310 are KEGG genes, often of other species, which seem to stand in for this genome's matching genes.

1. Sulfate Adenylyltransferase (rxn33490_c), EC 2.7.7.4
   APS + PPi → Sulfate + ATP  (cytosol)
   Genes: pmob:HG718_01310 or rpe:RPE_1761 or pcay:FRD00_13355 or abq:ABAZ39_06030 or azt:TSH58p_03810

2. Adenylylsulfate Kinase (rxn27688_c), EC 2.7.1.25
   ATP + APS ⇌ 3-phosphoadenylylsulfate + ADP + H+  (cytosol)
   Genes: pmob:HG718_01310 or rpe:RPE_1761 or pcay:FRD00_13355 or abq:ABAZ39_06030 or azt:TSH58p_03810

3. 3.6.4.9-RXN (rxn38233_c), EC 3.6.1.15, 3.6.1.3, 3.6.1.5
   H2O + ATP → ADP + Phosphate + H+  (cytosol)
   Genes: opr:Ocepr_0567 or cki:Calkr_2296 or caqa:MICH65_0376 or cmq:B840_02390

4. Adenylate Cyclase, Nucleus (rxn35429_c), EC 4.6.1.1
   ATP → cAMP + PPi + H+  (cytosol)
   Genes: arp:NIES39_A07050 or aba:Acid345_2395 or ter:Tery_3412 or lfs:HFV01_24045

5. Guanylate Cyclase, Nucleus (rxn35443_c), EC 4.6.1.1, 4.6.1.2
   GTP → cGMP + PPi + H+  (cytosol)
   Genes: arp:NIES39_A07050 or aba:Acid345_2395 or ter:Tery_3412 or lfs:HFV01_24045

6. 1-(5'-Phosphoribosyl)-5-Amino-4-Imidazolecarboxamide:Pyrophosphate Phosphoribosyltransferase (rxn03039_c), EC 2.4.2.7
   5-Amino-4-imidazolecarboxyamide + PRPP → AICAR + PPi + H+  (cytosol)
   Genes: syf:Synpcc7942_2454 or gva:HMPREF0424_0834

7. 10-Formyltetrahydrofolate:5'-phosphoribosyl-5-amino-4- (rxn27692_c), EC 2.1.2.3
   10-Formyltetrahydrofolate + AICAR ⇌ FAICAR + Tetrahydrofolate  (cytosol)
   Genes: gva:HMPREF0424_0832

8. Phosphoribosylglycinamide Formyltransferase (rxn32750_c), EC 2.1.2.2
   10-Formyltetrahydrofolate + GAR ⇌ H+ + Tetrahydrofolate + N-Formyl-GAR  (cytosol)
   Genes: gva:HMPREF0424_1029

9. Phosphoribosylformylglycinamidine Synthase (rxn32174_c), EC 6.3.5.3
   N-Formyl-GAR + H2O + ATP + L-Glutamine → ADP + Phosphate + L-Glutamate + H+ + 5'-Phosphoribosylformylglycinamidine  (cytosol)
   Genes: gva:HMPREF0424_1031

10. Phosphoribosylformylglycinamidine Cyclo-Ligase (rxn32851_c), EC 6.3.3.1
   5'-Phosphoribosylformylglycinamidine + ATP ⇌ ADP + Phosphate + H+ + AIR  (cytosol)
   Genes: gva:HMPREF0424_1033 or clt:CM240_2724 or ruk:A4V00_16220

11. 5-Amino-1-(5-Phospho-D-Ribosyl)Imidazole:Carbon-Dioxide Ligase (Adp-Forming) (rxn05114_c), EC 6.3.4.18
   AIR + ATP + H2CO3 → 5-phosphoribosyl-5-carboxyaminoimidazole + ADP + Phosphate + 2 H+  (cytosol)
   Genes: gva:HMPREF0424_1039

12. IMP 1,2-hydrolase (decyclizing) (rxn30710_c), EC 2.1.2.3, 3.5.4.10
   FAICAR → H2O + IMP  (cytosol)
   Genes: gva:HMPREF0424_0832

13. IMP dehydrogenase (rxn27944_c), EC 1.1.1.205
   H2O + NAD + IMP ⇌ NADH + H+ + XMP  (cytosol)
   Genes: gva:HMPREF0424_0814 or gva:HMPREF0424_1082

14. Gmp Synthetase (rxn27919_c), EC 6.3.4.1, 6.3.5.2
   XMP + ATP + NH3 → PPi + AMP + 3 H+ + GMP  (cytosol)
   Genes: gva:HMPREF0424_0626

15. Guanylate Kinase (rxn32176_c), EC 2.7.4.8
   ATP + H+ + GMP ⇌ ADP + GDP  (cytosol)
   Genes: gva:HMPREF0424_0915

16. 5'-AMP nucleotidase (rxn30908_c), EC 3.1.3.5
   H2O + GMP ⇌ Phosphate + Guanosine  (cytosol)
   Genes: bana:BARAN1_0251

17. Guanosine ribohydrolase (rxn15229_c), EC 3.2.2.1
   Guanosine + H2O ⇌ Guanine + beta-D-Ribofuranose  (cytosol)
   Genes: gva:HMPREF0424_0319 or gva:HMPREF0424_0577

18. Diphosphate 5-Phospho-Alpha-D-Ribosyltransferase (rxn32386_c), EC 2.4.2.22, 2.4.2.7, 2.4.2.8
   Guanine + PRPP → GMP + PPi + H+  (cytosol)
   Genes: syf:Synpcc7942_2454 or gva:HMPREF0424_0834 or gva:HMPREF0424_0364 or gva:HMPREF0424_1133

19. Guanine Deaminase (rxn33256_c), EC 3.5.4.3
   H2O + H+ + Guanine → NH3 + XAN  (cytosol)
   Genes: rru:Rru_A0650

20. RXN0-363 (rxn32246_c), EC 3.2.2.1, 3.2.2.8
   Xanthosine + H2O ⇌ D-Ribose + XAN  (cytosol)
   Genes: gva:HMPREF0424_0319 or gva:HMPREF0424_0577

21. Xmp:Pyrophosphate Phosphoribosyltransferase (rxn33365_c), EC 2.4.2.22, 2.4.2.8
   PRPP + XAN → PPi + H+ + XMP  (cytosol)
   Genes: gva:HMPREF0424_0364 or gva:HMPREF0424_1133

22. GMP synthase (rxn38134_c), EC 6.3.5.2
   H2O + ATP + L-Glutamine + XMP → PPi + AMP + L-Glutamate + 3 H+ + GMP  (cytosol)
   Genes: gva:HMPREF0424_0626

23. Xanthosine 5'-Phosphate Phosphohydrolase (rxn33762_c), EC 3.1.3.5
   H2O + XMP → Phosphate + Xanthosine  (cytosol)
   Genes: bana:BARAN1_0251

24. xanthine:NAD+ oxidoreductase (rxn01522_c), EC 1.1.1.204, 1.17.1.4
   H2O + NAD + XAN ⇌ Urate + NADH + H+  (cytosol)

25. Inosinase (rxn37600_c), EC 3.2.2.1, 3.2.2.2
   Inosine + H2O ⇌ HYXN + beta-D-Ribofuranose  (cytosol)
   Genes: gva:HMPREF0424_0319 or gva:HMPREF0424_0577

26. Hypoxanthine Phosphoribosyltransferase (rxn32969_c), EC 2.4.2.8
   PRPP + HYXN → PPi + H+ + IMP  (cytosol)
   Genes: gva:HMPREF0424_1133

27. 5'-AMP nucleotidase (rxn30907_c), EC 3.1.3.5, 3.1.3.99
   H2O + IMP ⇌ Phosphate + Inosine  (cytosol)
   Genes: bana:BARAN1_0251

28. ADENYLOSUCCINATE-SYNTHASE-RXN (rxn27686_c), EC 6.3.4.4
   GTP + L-Aspartate + IMP → Phosphate + GDP + 2 H+ + Adenylosuccinate  (cytosol)
   Genes: gva:HMPREF0424_0115

29. 6-N-(1,2-dicarboxyethyl)AMP AMP-lyase (rxn27708_c), EC 4.3.2.2
   Adenylosuccinate ⇌ AMP + Fumarate  (cytosol)
   Genes: gva:HMPREF0424_0707

30. 6-N-(1,2-Dicarboxyethyl)Amp Amp-Lyase (rxn35698_c), EC 4.3.2.2
   SAICAR ⇌ Fumarate + AICAR  (cytosol)
   Genes: gva:HMPREF0424_0707

31. N-Ribosyladenine Ribohydrolase (rxn37586_c), EC 3.2.2.1, 3.2.2.7
   Adenosine + H2O ⇌ Adenine + beta-D-Ribofuranose  (cytosol)
   Genes: gva:HMPREF0424_0319 or gva:HMPREF0424_0577

32. ADENPRIBOSYLTRAN-RXN (rxn38024_c), EC 2.4.2.7, 2.4.2.8
   PRPP + Adenine → AMP + PPi + H+  (cytosol)
   Genes: syf:Synpcc7942_2454 or gva:HMPREF0424_0834 or gva:HMPREF0424_1133

33. Amp Phosphoribohydrolase (rxn15018_c), EC 3.2.2.4
   H2O + AMP ⇌ alpha-D-Ribose 5-phosphate + Adenine  (cytosol)
   Genes: xpo:XPG1_2741

34. Gtp Diphosphokinase (rxn33193_c), EC 2.7.6.5
   ATP + GTP ⇌ Guanosine 5'-triphosphate,3'-diphosphate + AMP + 2 H+  (cytosol)
   Genes: gva:HMPREF0424_1091 or gva:HMPREF0424_0704

35. Guanosine-5'-Triphosphate,3'-Diphosphate Pyrophosphatase (rxn33412_c), EC 3.6.1.11, 3.6.1.40
   H2O + Guanosine 5'-triphosphate,3'-diphosphate → Guanosine 3',5'-bis(diphosphate) + Phosphate + H+  (cytosol)
   Genes: gva:HMPREF0424_0667

36. Guanosine-3',5'-bis(diphosphate) 3'-pyrophosphohydrolase (rxn33062_c), EC 3.1.7.2
   H2O + Guanosine 3',5'-bis(diphosphate) → PPi + GDP  (cytosol)
   Genes: gva:HMPREF0424_0704

37. 2'-Deoxyguanosine 5'-diphosphate:oxidized-thioredoxin (rxn30429_c), EC 1.17.4.1
   GDP + trdrd ⇌ dGDP + H2O + trdox  (cytosol)
   Genes: gva:HMPREF0424_0176 or kcr:Kcr_0134 or jpo:G7058_09485 or gva:HMPREF0424_0177

38. Dgmp Phosphotransferase (rxn32939_c), EC 2.7.4.12, 2.7.4.8
   ATP + H+ + dGMP ⇌ ADP + dGDP  (cytosol)
   Genes: gva:HMPREF0424_0915

39. dATP:pyruvate O2-phosphotransferase (rxn35430_c), EC 2.7.1.40
   Phosphoenolpyruvate + H+ + dGDP ⇌ Pyruvate + dGTP  (cytosol)
   Genes: gva:HMPREF0424_0607

40. GTP:pyruvate 2-O-phosphotransferase (rxn35442_c), EC 2.7.1.40
   GDP + Phosphoenolpyruvate + H+ ⇌ Pyruvate + GTP  (cytosol)
   Genes: gva:HMPREF0424_0607

41. dATP:pyruvate 2-O-phosphotransferase (rxn35439_c), EC 2.7.1.40
   Phosphoenolpyruvate + H+ + dADP ⇌ dATP + Pyruvate  (cytosol)
   Genes: gva:HMPREF0424_0607

42. 2'-Deoxyguanosine 5'-triphosphate diphosphohydrolase (rxn32974_c), EC 3.6.1.-, 3.6.1.19
   dGTP + H2O → dGMP + PPi + 2 H+  (cytosol)
   Genes: cst:CLOST_0588 or gva:HMPREF0424_0340

43. 2'-Deoxyguanosine 5'-monophosphate phosphohydrolase (rxn32378_c), EC 3.1.3.5
   H2O + dGMP → Phosphate + Deoxyguanosine  (cytosol)
   Genes: bana:BARAN1_0251

44. dGTP triphosphohydrolase (rxn01352_c), EC 3.1.5.1
   H2O + dGTP ⇌ Deoxyguanosine + Triphosphate + H+  (cytosol)
   Genes: gva:HMPREF0424_1051

45. 2'-Deoxyadenosine 5'-diphosphate:oxidized-thioredoxin (rxn30428_c), EC 1.17.4.1
   ADP + trdrd ⇌ dADP + H2O + trdox  (cytosol)
   Genes: gva:HMPREF0424_0176 or kcr:Kcr_0134 or jpo:G7058_09485 or gva:HMPREF0424_0177

46. Atp:Damp Phosphotransferase (rxn32473_c), EC 2.7.4.11, 2.7.4.3
   ATP + H+ + dAMP ⇌ ADP + dADP  (cytosol)
   Genes: gva:HMPREF0424_0272

47. Phosphoribosylaminoimidazole-Succinocarboxamide Synthetase (rxn37546_c), EC 6.3.2.6
   5'-Phosphoribosyl-4-carboxy-5-aminoimidazole + ATP + L-Aspartate → SAICAR + ADP + Phosphate + 2 H+  (cytosol)
   Genes: gva:HMPREF0424_1030

48. 2'-Deoxyinosine-5'-triphosphate pyrophosphohydrolase (rxn02518_c), EC 3.6.1.-, 3.6.1.19
   dITP + H2O → dIMP + PPi + 2 H+  (cytosol)
   Genes: cst:CLOST_0588 or gva:HMPREF0424_0340

49. GTP diphosphohydrolase (diphosphate-forming) (rxn33568_c), EC 3.6.1.19, 3.6.1.8
   H2O + GTP → PPi + 2 H+ + GMP  (cytosol)
   Genes: cst:CLOST_0588 or gva:HMPREF0424_0340

50. Inosine 5'-triphosphate pyrophosphohydrolase (rxn32148_c), EC 3.6.1.-, 3.6.1.19, 3.6.1.8
   ITP + H2O → IMP + PPi + 2 H+  (cytosol)
   Genes: cst:CLOST_0588 or gva:HMPREF0424_0340

51. APS:ATP adenylyltransferase (rxn35431_c), EC 2.7.7.53
   ATP + APS → AppppA + Sulfate + H+  (cytosol)
   Genes: noy:EXE57_16890

52. P1,P4-Bis(5'-Adenosyl)-Tetraphosphate Adenylohydrolase (rxn00133_c), EC 3.6.1.17, 3.6.1.61
   H2O + AppppA ⇌ ATP + AMP + H+  (cytosol)
   Genes: pas:Pars_2202

53. ADP:ATP adenylyltransferase (rxn35428_c), EC 2.7.7.53
   ATP + ADP → Phosphate + H+ + AppppA  (cytosol)
   Genes: noy:EXE57_16890

54. Allantoinase (rxn19141_c), EC 3.5.2.5
   (S)-(+)-allantoin + H2O → Allantoate + H+  (cytosol)
   Genes: gva:HMPREF0424_0775

55. Allantoate deiminase (rxn33359_c), EC 3.5.3.9
   H2O + 2 H+ + Allantoate ⇌ Ureidoglycine + CO2 + NH3  (cytosol)
   Genes: gva:HMPREF0424_0773

56. P1,P4-Bis(5'-nucleosyl)-tetraphosphate nucleotidohydrolase (rxn02020_c), EC 3.6.1.17
   XppppX + H2O → H+ + XMP + XTP  (cytosol)
   Genes: pas:Pars_2202

57. XTP pyrophosphohydrolase (rxn01962_c), EC 3.6.1.-, 3.6.1.19, 3.6.1.66
   XTP + H2O → PPi + 2 H+ + XMP  (cytosol)
   Genes: cst:CLOST_0588 or gva:HMPREF0424_0340

58. Bis(5'-Nucleosyl)-Tetraphosphatase (Asymmetrical) (rxn32324_c), EC 3.6.1.17
   GppppG + H2O → GTP + H+ + GMP  (cytosol)
   Genes: pas:Pars_2202

59. 5'-Nucleotidase (rxn31973_c), EC 3.1.3.5
   H2O + AMP → Phosphate + Adenosine  (cytosol)
   Genes: bana:BARAN1_0251

60. 2'-Deoxyadenosine 5'-monophosphate phosphohydrolase (rxn33474_c), EC 3.1.3.5
   dAMP + H2O → Deoxyadenosine + Phosphate  (cytosol)
   Genes: bana:BARAN1_0251

61. Glutamine Ribosylpyrophosphate 5-Phosphate Amidotransferase (rxn28100_c), EC 2.4.2.14
   H2O + L-Glutamine + PRPP → PPi + L-Glutamate + H+ + 5-Phosphoribosylamine  (cytosol)
   Genes: gva:HMPREF0424_1032

62. Phosphoribosylglycinamide Synthetase (rxn27916_c), EC 6.3.4.13
   5-Phosphoribosylamine + ATP + Glycine → GAR + ADP + Phosphate + H+  (cytosol)
   Genes: gva:HMPREF0424_1034

63. 5-carboxyamino-1-(5-phospho-D-ribosyl)imidazole carboxymutase (rxn05115_c), EC 5.4.99.18
   5'-Phosphoribosyl-4-carboxy-5-aminoimidazole → H+ + 5-phosphoribosyl-5-carboxyaminoimidazole  (cytosol)
   Genes: gva:HMPREF0424_1038

64. Adenylokinase (rxn27685_c), EC 2.7.4.3
   ATP + AMP + H+ ⇌ 2 ADP  (cytosol)
   Genes: gva:HMPREF0424_0272

Genes: pmob:HG718_01310, rpe:RPE_1761, pcay:FRD00_13355, abq:ABAZ39_06030, azt:TSH58p_03810, opr:Ocepr_0567, cki:Calkr_2296, caqa:MICH65_0376, cmq:B840_02390, arp:NIES39_A07050, aba:Acid345_2395, ter:Tery_3412, lfs:HFV01_24045, syf:Synpcc7942_2454, gva:HMPREF0424_0834, gva:HMPREF0424_1133, gva:HMPREF0424_0364, gva:HMPREF0424_1091, gva:HMPREF0424_0704, gva:HMPREF0424_0176, kcr:Kcr_0134, jpo:G7058_09485, gva:HMPREF0424_0177, gva:HMPREF0424_0626, gva:HMPREF0424_1030, gva:HMPREF0424_0667, gva:HMPREF0424_0319, gva:HMPREF0424_0577, gva:HMPREF0424_1039, cst:CLOST_0588, gva:HMPREF0424_0340, gva:HMPREF0424_1033, clt:CM240_2724, ruk:A4V00_16220, noy:EXE57_16890, gva:HMPREF0424_0832, gva:HMPREF0424_0915, gva:HMPREF0424_0775, gva:HMPREF0424_1034, gva:HMPREF0424_0707, pas:Pars_2202, gva:HMPREF0424_0814, gva:HMPREF0424_1082, gva:HMPREF0424_1051, bana:BARAN1_0251, gva:HMPREF0424_0115, rru:Rru_A0650, gva:HMPREF0424_1031, gva:HMPREF0424_0607, gva:HMPREF0424_0773, gva:HMPREF0424_1032, xpo:XPG1_2741, gva:HMPREF0424_1038, gva:HMPREF0424_0272, gva:HMPREF0424_1029